One subsystem of Path2Models BMID000000142597, a genome-scale metabolic model of Escherichia coli O104:H4 (strain 2009EL-2071): 10 reactions and 12 genes.
The model assigns no subsystems; reactions are grouped by the KEGG pathway of their KEGG reaction, so a group may be only a fragment of its pathway. Arrows are two-way because the pipeline did not curate directions.

1. (S)-3-Hydroxybutanoyl-CoA:NAD+ oxidoreductase, EC 1.1.1.157, 1.1.1.211, 1.1.1.35
   H(+) + NADH(2-) + acetoacetyl-CoA(4-) ⇌ (S)-3-hydroxybutanoyl-CoA(4-) + NAD(+)  (intracellular)
   Genes: O3O_00700 or O3O_17845 or O3O_12135
   KEGG R01975

2. (S)-3-Hydroxybutanoyl-CoA hydro-lyase, EC 4.2.1.-, 4.2.1.116, 4.2.1.17, 4.2.1.55
   H2O + crotonoyl-CoA(4-) ⇌ (S)-3-hydroxybutanoyl-CoA(4-)  (intracellular)
   Genes: O3O_00700 or O3O_12125 or O3O_17845
   KEGG R03026

3. Butanoyl-CoA:(acceptor) 2,3-oxidoreductase, EC 1.3.1.44, 1.3.8.1, 1.3.99.2
   H(+) + NADH(2-) + crotonoyl-CoA(4-) ⇌ butanoyl-CoA + NAD(+)  (intracellular)
   Genes: O3O_05025
   KEGG R01171

4. Acetyl-CoA:acetyl-CoA C-acetyltransferase, EC 2.3.1.16, 2.3.1.9
   CoA + acetoacetyl-CoA(4-) ⇌ 2 acetyl-CoA(4-)  (intracellular)
   Genes: O3O_20360
   KEGG R00238

5. Acetyl-CoA:N6-hydroxy-L-lysine 6-acetyltransferase, EC 2.3.1.102
   CoA + N(6)-acetyl-N(6)-hydroxy-L-lysine zwitterion ⇌ acetyl-CoA(4-) + N(6)-hydroxy-L-lysine zwitterion  (intracellular)
   Genes: O3O_02275
   KEGG R03168

6. L-lysine,NADPH:oxygen oxidoreductase (6-hydroxylating), EC 1.14.13.59
   H2O + N(6)-hydroxy-L-lysine zwitterion + NADP(+) ⇌ dioxygen + NADPH + L-lysinium(1+)  (intracellular)
   Genes: O3O_02285
   KEGG R00448

7. 2-Oxoadipate:lipoamde 2-oxidoreductase(decarboxylating and acceptor-succinylating), EC 1.2.4.2
   2 H(+) + 2-oxoadipate(2-) + Enzyme N6-(lipoyl)lysine ⇌ CO(2) + [Dihydrolipoyllysine-residue succinyltransferase] S-glutaryldihydrolipoyllysine  (intracellular)
   Genes: O3O_07275
   KEGG R01940

8. Glutaryl-CoA:dihydrolipoamide S-succinyltransferase, EC 2.3.1.61
   dihydrolipoylprotein + glutaryl-CoA(5-) ⇌ CoA + [Dihydrolipoyllysine-residue succinyltransferase] S-glutaryldihydrolipoyllysine  (intracellular)
   Genes: O3O_07280
   KEGG R02571

9. N2-citryl-N6-acetyl-N6-hydroxy-L-lysine:N6-acetyl-N6-hydroxy-L-lysine ligase (AMP-forming), EC 6.3.2.39
   H(+) + diphosphate(3-) + AMP + aerobactin ⇌ N(6)-acetyl-N(6)-hydroxy-L-lysine zwitterion + ATP + N(2)-citryl-N(6)-acetyl-N(6)-hydroxylysine  (intracellular)
   Genes: O3O_02280
   KEGG R10091

10. citrate:N6-acetyl-N6-hydroxy-L-lysine ligase (AMP-forming), EC 6.3.2.38
   H(+) + diphosphate(3-) + AMP + N(2)-citryl-N(6)-acetyl-N(6)-hydroxylysine ⇌ citrate + N(6)-acetyl-N(6)-hydroxy-L-lysine zwitterion + ATP  (intracellular)
   Genes: O3O_02270
   KEGG R10090

Subsystem: Lysine degradation